KBase model GCF_000982825.1: Pyruvate metabolism
Organism: Cronobacter sakazakii
15 reactions and 21 genes.
The model file names no subsystems; reactions are grouped by the subsystem or pathway that their identifiers have in BiGG, VMH, KEGG or MetaCyc, so a group may be only a fragment of its pathway.

1. (S)-lactaldehyde:NAD+ oxidoreductase, EC 1.2.1.-, 1.2.1.21, 1.2.1.22
   H2O + NAD + L-Lactaldehyde <-> NADH + 2 H+ + L-Lactate  (cytosol)
   Genes: CSK29544_RS04040 or CSK29544_RS14590
   KEGG R01446

2. (S)-Lactate:ferricytochrome-c 2-oxidoreductase, EC 1.1.2.3
   2 Cytochrome c3+ + L-Lactate <-> Pyruvate + 2 H+ + 2 Cytochrome c2+  (cytosol)
   Genes: CSK29544_RS04085 and CSK29544_RS15245
   KEGG R00196

3. Pyruvate:oxygen 2-oxidoreductase (phosphorylating), EC 1.2.3.3
   O2 + Phosphate + Pyruvate + H+ -> CO2 + H2O2 + Acetylphosphate  (cytosol)
   Genes: CSK29544_RS09360
   KEGG R00207

4. Acetyl phosphate phosphohydrolase, EC 3.6.1.7
   H2O + Acetylphosphate -> Phosphate + Acetate + H+  (cytosol)
   Genes: CSK29544_RS18110
   KEGG R00317

5. (R)-Lactate:ferricytochrome-c 2-oxidoreductase, EC 1.1.2.4
   2 Cytochrome c3+ + D-Lactate <-> Pyruvate + 2 H+ + 2 Cytochrome c2+  (cytosol)
   Genes: CSK29544_RS14510 and CSK29544_RS11990
   KEGG R00197

6. ATP:pyruvate,water phosphotransferase, EC 2.7.9.2
   H2O + ATP + Pyruvate -> Phosphate + AMP + Phosphoenolpyruvate + 3 H+  (cytosol)
   Genes: CSK29544_RS16685
   KEGG R00199

7. phosphate:oxaloacetate carboxy-lyase (adding phosphate;phosphoenolpyruvate-forming), EC 4.1.1.31
   Phosphate + Oxaloacetate + H+ <-> H2O + CO2 + Phosphoenolpyruvate  (cytosol)
   Genes: CSK29544_RS03800
   KEGG R00345

8. (R)-Lactate:NAD+ oxidoreductase, EC 1.1.1.28
   NAD + D-Lactate <-> NADH + Pyruvate + H+  (cytosol)
   Genes: CSK29544_RS14510 and CSK29544_RS11990
   KEGG R00704

9. Acetyl-CoA:formate C-acetyltransferase, EC 2.3.1.54
   Acetyl-CoA + Formate <-> CoA + Pyruvate  (cytosol)
   Genes: (CSK29544_RS18395 and CSK29544_RS09410 and CSK29544_RS14210) or (CSK29544_RS18400 and CSK29544_RS14215)
   KEGG R00212

10. (R)-S-Lactoylglutathione hydrolase, EC 3.1.2.6
   H2O + (R)-S-Lactoylglutathione -> GSH + H+ + D-Lactate  (cytosol)
   Genes: CSK29544_RS00285
   KEGG R01736

11. (R)-S-Lactoylglutathione methylglyoxal-lyase (isomerizing), EC 4.4.1.5
   (R)-S-Lactoylglutathione <-> GSH + 2-Oxopropanal  (cytosol)
   Genes: CSK29544_RS16205
   KEGG R02530

12. acetyl-CoA:glyoxylate C-acetyltransferase (thioester-hydrolysing, carboxymethyl-forming), EC 2.3.3.9, 4.1.3.2
   H2O + Acetyl-CoA + Glyoxalate -> CoA + H+ + L-Malate  (cytosol)
   Genes: CSK29544_RS06640
   KEGG R00472

13. (S)-Malate:(acceptor) oxidoreductase, EC 1.1.5.4
   FAD + H+ + L-Malate <-> Oxaloacetate + FADH2  (cytosol)
   Genes: CSK29544_RS03825
   KEGG R01257

14. (S)-malate:NAD+ oxidoreductase (decarboxylating), EC 1.1.1.38, 1.1.1.39
   NAD + L-Malate -> NADH + CO2 + Pyruvate  (cytosol)
   Genes: CSK29544_RS20930
   KEGG R00214

15. (S)-Malate:NADP+ oxidoreductase(oxaloacetate-decarboxylating), EC 1.1.1.40
   NADP + L-Malate -> NADPH + CO2 + Pyruvate  (cytosol)
   Genes: CSK29544_RS09935
   KEGG R00216